Valine, leucine and isoleucine biosynthesis in Bacteroides caccae
Subsystem of 47678.0 (lanl/friendlyNets), a genome-scale metabolic model of Bacteroides caccae. It holds 12 reactions and 9 genes.
The model file names no subsystems; reactions are grouped by the subsystem or pathway that their identifiers have in BiGG, VMH, KEGG or MetaCyc, so a group may be only a fragment of its pathway.

1. acetyl-CoA:3-methyl-2-oxobutanoate C-acetyltransferase (thioester-hydrolysing, carboxymethyl-forming), EC 2.3.3.13, 4.1.3.12
   H2O + Acetyl-CoA + 3-Methyl-2-oxobutanoate → 2-Isopropylmalate + CoA + H+  (cytosol)
   Genes: QQT79238.1

2. 2-Isopropylmalate hydro-lyase, EC 4.2.1.33
   2-Isopropylmalate ⇌ H2O + 2-Isopropylmaleate  (cytosol)
   Genes: (QQT79240.1 and QQT79239.1) or QQT79239.1 or QQT79240.1

3. 3-Isopropylmalate hydro-lyase, EC 4.2.1.33
   3-Isopropylmalate ⇌ 2-Isopropylmaleate + H2O  (cytosol)
   Genes: (QQT79240.1 and QQT79239.1) or QQT79239.1 or QQT79240.1

4. 3-Isopropylmalate:NAD+ oxidoreductase, EC 1.1.1.85
   NAD + 3-Isopropylmalate ⇌ 2-isopropyl-3-oxosuccinate + NADH + H+  (cytosol)
   Genes: QQT79242.1

5. 2-Oxo-4-methyl-3-carboxypentanoate decarboxylation
   H+ + 2-isopropyl-3-oxosuccinate → CO2 + 4MOP  (cytosol)

6. (2R,3S)-3-methylmalate:NAD+ oxidoreductase, EC 1.1.1.85
   NADH + CO2 + 2-Oxobutyrate ⇌ D-erythro-3-Methylmalate + NAD  (cytosol)
   Genes: QQT79242.1

7. (R)-2,3-Dihydroxy-3-methylbutanoate:NADP+ oxidoreductase (isomerizing), EC 1.1.1.86
   NADP + 2,3-Dihydroxy-isovalerate ⇌ 2-Oxo-3-hydroxyisovalerate + NADPH + H+  (cytosol)
   Genes: QQT79068.1

8. rxn05109, EC 2.3.1.182
   H2O + Pyruvate + Acetyl-CoA → D-Citramalate + CoA + H+  (cytosol)
   Genes: QQT79241.1

9. pyruvate:2-oxobutanoate acetaldehydetransferase (decarboxylating), EC 2.2.1.6
   Pyruvate + H+ + 2-Oxobutyrate → 2-Aceto-2-hydroxybutanoate + CO2  (cytosol)
   Genes: QQT79065.1 or QQT79066.1

10. (S)-2-Aceto-2-hydroxybutanoate:NADP+ oxidoreductase (isomerizing), EC 1.1.1.86, 5.4.99.3
   2-Aceto-2-hydroxybutanoate → (R)-3-Hydroxy-3-methyl-2-oxopentanoate  (cytosol)

11. (R)-2,3-Dihydroxy-3-methylpentanoate:NADP+ oxidoreductase (isomerizing), EC 1.1.1.86
   NADPH + H+ + (R)-3-Hydroxy-3-methyl-2-oxopentanoate → NADP + 2,3-Dihydroxy-3-methylvalerate  (cytosol)

12. (R)-2,3-Dihydroxy-3-methylpentanoate hydro-lyase, EC 4.2.1.9
   2,3-Dihydroxy-3-methylvalerate → H2O + 3MOP  (cytosol)
   Genes: QQT79064.1